One subsystem of Gut microbiome atlas model msp_1344c, a genome-scale metabolic model of Bacteroides acidifaciens (metagenomic species pangenome msp_1344c): 14 reactions.
The model file names no subsystems; reactions are grouped by the subsystem or pathway that their identifiers have in BiGG, VMH, KEGG or MetaCyc, so a group may be only a fragment of its pathway.

1. Hexosaminidase, EC 3.2.1.52
   H2O + Chitobiose => 2 N-Acetyl-D-glucosamine  (cytosol)

2. N-Acyl-D-glucosamine 2-epimerase, EC 5.1.3.8
   N-Acetyl-D-glucosamine <=> N-Acetyl-D-mannosamine  (cytosol)

3. N-Acetylneuraminate pyruvate-lyase, EC 4.1.3.3
   Neu5Ac <=> Pyruvate + N-Acetyl-D-mannosamine  (cytosol)

4. N-Acetyl-D-glucosamine-6-phosphate amidohydrolase, EC 3.5.1.25
   H2O + N-Acetyl-D-glucosamine 6-phosphate => Acetate + D-Glucosamine phosphate  (cytosol)

5. D-Glucosamine-6-phosphate ketol-isomerase(deaminating), EC 3.5.99.6
   H2O + D-Glucosamine phosphate <=> NH3 + D-fructose-6-phosphate  (cytosol)

6. D-Glucosamine 1-phosphate 1,6-phosphomutase, EC 5.4.2.10, 5.4.2.2
   D-Glucosamine1-phosphate <=> D-Glucosamine phosphate  (cytosol)

7. Acetyl-CoA:D-glucosamine-1-phosphate N-acetyltransferase, EC 2.3.1.157, 2.3.1.4
   Acetyl-CoA + D-Glucosamine1-phosphate => CoA + H+ + N-Acetyl-D-glucosamine1-phosphate  (cytosol)

8. UTP:N-acetyl-alpha-D-glucosamine-1-phosphate uridylyltransferase, EC 2.7.7.23
   UTP + N-Acetyl-D-glucosamine1-phosphate <=> PPi + UDP-N-acetylglucosamine  (cytosol)

9. UDP-N-acetyl-D-glucosamine 2-epimerase, EC 5.1.3.14
   UDP-N-acetylglucosamine <=> UDP-N-acetyl-D-mannosamine  (cytosol)

10. rxn01953, EC 3.1.4.-, 5.1.3.14
   H2O + UDP-N-acetyl-D-mannosamine => UDP + N-Acetyl-D-mannosamine  (cytosol)

11. UDP-N-acetyl-D-mannosamine:NAD+ 1-oxidoreductase, EC 1.1.1.-
   H2O + 2 NAD + UDP-N-acetyl-D-mannosamine => 2 NADH + 3 H+ + UDP-N-acetyl-D-mannosaminouronate  (cytosol)

12. Phosphoenolpyruvate:UDP-N-acetyl-D-glucosamine, EC 2.5.1.7
   UDP-N-acetylglucosamine + Phosphoenolpyruvate <=> Phosphate + H+ + UDP-N-acetylglucosamine enolpyruvate  (cytosol)

13. UDP-N-acetylmuramate:NADP+ oxidoreductase, EC 1.1.1.158
   NADH + H+ + UDP-N-acetylglucosamine enolpyruvate => NAD + UDP-MurNAc  (cytosol)

14. UDP-N-acetylmuramate:NADP+ oxidoreductase, EC 1.1.1.158
   NADPH + H+ + UDP-N-acetylglucosamine enolpyruvate => NADP + UDP-MurNAc  (cytosol)

Subsystem: Amino sugar and nucleotide sugar metabolism